One subsystem of JX_bin_7_pep (JianfengLiu1/Biohydrogen_GEMs_iMeta), a genome-scale metabolic model of an organism or community that the file does not name: 5 reactions and 5 genes.
The model file names no subsystems; reactions are grouped by the subsystem or pathway that their identifiers have in BiGG, VMH, KEGG or MetaCyc, so a group may be only a fragment of its pathway.

1. N-Acetylneuraminate pyruvate-lyase, EC 2.5.1.56
   N-Acetyl-D-mannosamine + H2O + Phosphoenolpyruvate <-> N-Acetylneuraminate + Phosphate  (cytosol)

2. Murein polymerizing transglycosylase
   2 Undecaprenyl-diphospho-N-acetylmuramoyl-(N-acetylglucosamine)-L-ala-D-glu-meso-2,6-diaminopimeloyl-D-ala-D-ala [cytosol] -> 2 H+ [cytosol] + Two linked disacharide pentapeptide murein units (uncrosslinked, middle of chain) [periplasm] + 2 Undecaprenyl diphosphate [cytosol]
   Genes: JX_bin_7_GM000861 or JX_bin_7_GM000990 or (JX_bin_7_GM000861 and JX_bin_7_GM000986)

3. Murein polymerizing transglycosylase 2 (three linked units)
   Two linked disacharide pentapeptide murein units (uncrosslinked, middle of chain) [periplasm] + Undecaprenyl-diphospho-N-acetylmuramoyl-(N-acetylglucosamine)-L-ala-D-glu-meso-2,6-diaminopimeloyl-D-ala-D-ala [cytosol] -> H+ [cytosol] + Three linked disacharide pentapeptide murein units (uncrosslinked, middle of chain) [periplasm] + Undecaprenyl diphosphate [cytosol]
   Genes: JX_bin_7_GM000861 or (JX_bin_7_GM000861 and JX_bin_7_GM000986)

4. Murein crosslinking transpeptidase 1A:(A2pm->D-ala) (periplasm)
   Three linked disacharide pentapeptide murein units (uncrosslinked, middle of chain) -> 2 D-Alanine + Three disacharide linked murein units (pentapeptide crosslinked tetrapeptide (A2pm->D-ala) tetrapeptide corsslinked tetrapeptide (A2pm->D-ala)) (middle of chain)  (periplasm)
   Genes: JX_bin_7_GM001635

5. Murein D,D-carboxypeptidase (murein5px4px4p) (periplasm), EC 3.4.16.4
   H2O + Three disacharide linked murein units (pentapeptide crosslinked tetrapeptide (A2pm->D-ala) tetrapeptide corsslinked tetrapeptide (A2pm->D-ala)) (middle of chain) -> D-Alanine + Three disacharide linked murein units (tetrapeptide crosslinked tetrapeptide (A2pm->D-ala) & tetrapeptide corsslinked tetrapeptide (A2pm->D-ala)) (middle of chain)  (periplasm)
   Genes: JX_bin_7_GM000075

Subsystem: Murein Biosynthesis